KBase model GCF_000304735.1: Phenylalanine, tyrosine and tryptophan biosynthesis
Organism: Borreliella afzelii HLJ01
4 reactions.
The model file names no subsystems; reactions are grouped by the subsystem or pathway that their identifiers have in BiGG, VMH, KEGG or MetaCyc, so a group may be only a fragment of its pathway.

reaction | equation | compartment | EC | gene rule | PMID
Phosphoenolpyruvate:D-erythrose-4-phosphate C-(1-carboxyvinyl)transferase (phosphate hydrolysing, 2-carboxy-2-oxoethyl-forming) | H2O + Phosphoenolpyruvate + D-Erythrose4-phosphate => Phosphate + DAHP | cytosol | 2.5.1.54, 4.1.2.15 | - | -
2-Dehydro-3-deoxy-D-arabino-heptonate 7-phosphate phosphate-lyase (cyclyzing) | DAHP => Phosphate + 5-Dehydroquinate | cytosol | 4.2.3.4 | - | -
3-Dehydroquinate hydro-lyase | 5-Dehydroquinate => H2O + 3-Dehydroshikimate | cytosol | 4.2.1.10 | - | -
3-Dehydroshikimate hydro-lyase | 3-Dehydroshikimate => H2O + Protocatechuate | cytosol | 4.2.1.118 | - | -